Pathway: Novobiocin biosynthesis - Lactococcus sp. KTH0-1S
KEGG pathway lakt00401
Organism: Lactococcus sp. KTH0-1S (Prokaryotes > Bacteria > Bacilli > Lactococcus)
Genes are placed on KEGG's reference pathway by orthology. The organism may not use every step.
Only part of this genome's gene assignments is listed here.
Class: Metabolism > Biosynthesis of other secondary metabolites

Reactions:
  L-Tyrosine <=> 3-(4-Hydroxyphenyl)pyruvate. L-Tyrosine + 2-Oxoglutarate <=> 3-(4-Hydroxyphenyl)pyruvate + L-Glutamate (R00734, EC 2.6.1.9). Catalysed by histidinol-phosphate aminotransferase: hisC (ACRYLU_05765).
